Metabolic pathways - Xanthomonas euvesicatoria pv. vesicatoria (part 5 of 8)
KEGG pathway xcv01100
Organism: Xanthomonas euvesicatoria pv. vesicatoria (Prokaryotes > Bacteria > other Gammaproteobacteria > Xanthomonas)
Genes are placed on KEGG's reference pathway by orthology. The organism may not use every step.

Purine degradation, xanthine => urea (module M00546, partly present):
5) (S)-Allantoin <=> Allantoate. (S)-Allantoin + H2O <=> Allantoate (R02425, EC 3.5.2.5). Catalysed by allantoinase: XCV0307.
6) Allantoate <=> Urea. Reaction R02422. No gene is listed for this step.

Trehalose biosynthesis, D-glucose-1P => trehalose (module M00565, partly present):
1) D-Glucose 1-phosphate <=> ADP-glucose. Reaction R00948. No gene is listed for this step.
2) ADP-glucose <=> Amylose. ADP-glucose + Amylose <=> ADP + Amylose (R02421, EC 2.4.1.21). Catalysed by starch synthase: glgA (XCV0451).
3) Amylose <=> Starch (R02110, EC 2.4.1.18). Catalysed by 1,4-alpha-glucan branching enzyme: glgB1 (XCV0141), glgB2 (XCV0452).
4) Starch <=> Maltodextrin. Starch + n H2O <=> (n+1) Maltodextrin (R11261, EC 3.2.1.68). Catalysed by isoamylase: glgX1 (XCV0457), glgX2 (XCV3368).
5) Maltodextrin <=> 1-alpha-D-[(1->4)-alpha-D-Glucosyl](n-1)-alpha-D-glucopyranoside (R01824, EC 5.4.99.15). Catalysed by (1->4)-alpha-D-glucan 1-alpha-D-glucosylmutase: glgY (XCV0455).
6) 1-alpha-D-[(1->4)-alpha-D-Glucosyl](n-1)-alpha-D-glucopyranoside <=> alpha,alpha-Trehalose. 1-alpha-D-[(1->4)-alpha-D-Glucosyl](n-1)-alpha-D-glucopyranoside + H2O <=> alpha,alpha-Trehalose + Maltodextrin (R11256, EC 3.2.1.141). Catalysed by maltooligosyltrehalose trehalohydrolase: XCV0453.

C1-unit interconversion, prokaryotes (module M00140, partly present):
1) Tetrahydrofolate <=> 5,10-Methylenetetrahydrofolate. 5,10-Methylenetetrahydrofolate + Glycine + H2O <=> Tetrahydrofolate + L-Serine (R00945, EC 2.1.2.1). Catalysed by glycine hydroxymethyltransferase: glyA (XCV0794).
2) 5,10-Methylenetetrahydrofolate <=> 5,10-Methenyltetrahydrofolate. 5,10-Methylenetetrahydrofolate + NADP+ <=> 5,10-Methenyltetrahydrofolate + NADPH (R01220, EC 1.5.1.5). Catalysed by methylenetetrahydrofolate dehydrogenase (NADP+) / methenyltetrahydrofolate cyclohydrolase: folD (XCV2487).
3) 5,10-Methenyltetrahydrofolate <=> 10-Formyltetrahydrofolate. 5,10-Methenyltetrahydrofolate + H2O <=> 10-Formyltetrahydrofolate + H+ (R01655, EC 3.5.4.9). Catalysed by methylenetetrahydrofolate dehydrogenase (NADP+) / methenyltetrahydrofolate cyclohydrolase: folD.
4) 10-Formyltetrahydrofolate <=> Tetrahydrofolate. Reaction R00943. No gene is listed for this step.

Isoleucine biosynthesis, pyruvate => 2-oxobutanoate (module M00535, partly present):
1) Pyruvate <=> (R)-2-Methylmalate. Reaction R07399. No gene is listed for this step.
2) (R)-2-Methylmalate <=> 2-Methylmaleate. (R)-2-Methylmalate <=> 2-Methylmaleate + H2O (R03896, EC 4.2.1.35). Catalysed by 3-isopropylmalate/(R)-2-methylmalate dehydratase large subunit: leuC; 3-isopropylmalate/(R)-2-methylmalate dehydratase small subunit: leuD.
3) 2-Methylmaleate <=> D-erythro-3-Methylmalate. 2-Methylmaleate + H2O <=> D-erythro-3-Methylmalate (R03898, EC 4.2.1.35). Catalysed by 3-isopropylmalate/(R)-2-methylmalate dehydratase large subunit: leuC; 3-isopropylmalate/(R)-2-methylmalate dehydratase small subunit: leuD.
4) D-erythro-3-Methylmalate <=> 2-Oxobutanoate. 2-Oxobutanoate + CO2 + NADH + H+ <=> D-erythro-3-Methylmalate + NAD+ (R00994, EC 1.1.1.85). Catalysed by 3-isopropylmalate dehydrogenase: leuB.

Guanine ribonucleotide degradation, GMP => Urate (module M00959, partly present):
1) GMP <=> Guanosine. GMP + H2O <=> Guanosine + Orthophosphate (R01227, EC 3.1.3.5). Catalysed by 5'-nucleotidase: XCV1637; 5'/3'-nucleotidase: surE.
2) Guanosine <=> Guanine. Guanosine + Orthophosphate <=> Guanine + alpha-D-Ribose 1-phosphate (R02147, EC 2.4.2.1). Catalysed by purine-nucleoside/S-methyl-5'-thioadenosine phosphorylase / adenosine deaminase: XCV3341.
3) Guanine <=> Xanthine. Reaction R01676. No gene is listed for this step.
4) Xanthine <=> Urate. Reaction R02103 (XCV1214, XCV3044, XCV1215, XCV3045, XCV1216, XCV3046), as in step 7 of module M00958.

Thiamine salvage pathway, HMP/HET => TMP (module M00899, partly present):
1) 5-(2-Hydroxyethyl)-4-methylthiazole <=> 4-Methyl-5-(2-phosphooxyethyl)thiazole. Reaction R04448. No gene is listed for this step.
2) New starting compound: 4-Amino-5-hydroxymethyl-2-methylpyrimidine <=> 4-Amino-2-methyl-5-(phosphooxymethyl)pyrimidine. ATP + 4-Amino-5-hydroxymethyl-2-methylpyrimidine <=> ADP + 4-Amino-2-methyl-5-(phosphooxymethyl)pyrimidine (R03471, EC 2.7.1.49). Catalysed by hydroxymethylpyrimidine/phosphomethylpyrimidine kinase: thiD.
3) 4-Amino-2-methyl-5-(phosphooxymethyl)pyrimidine <=> 4-Amino-5-hydroxymethyl-2-methylpyrimidine diphosphate. Reaction R04509 (thiD), as in step 7 of module M00127.
4) 4-Amino-5-hydroxymethyl-2-methylpyrimidine diphosphate + 4-Methyl-5-(2-phosphooxyethyl)thiazole <=> Thiamin monophosphate. 4-Amino-5-hydroxymethyl-2-methylpyrimidine diphosphate + 4-Methyl-5-(2-phosphooxyethyl)thiazole <=> Diphosphate + Thiamin monophosphate (R03223, EC 2.5.1.3). Catalysed by thiamine-phosphate pyrophosphorylase: thiE.

Serine biosynthesis, glycerate-3P => serine (module M00020, partly present):
1) 3-Phospho-D-glycerate <=> 3-Phosphonooxypyruvate. 3-Phospho-D-glycerate + NAD+ <=> 3-Phosphonooxypyruvate + NADH + H+ (R01513, EC 1.1.1.95). Catalysed by D-3-phosphoglycerate dehydrogenase / 2-oxoglutarate reductase: serA (XCV0023), serA (XCV1890).
2) 3-Phosphonooxypyruvate <=> O-Phospho-L-serine. O-Phospho-L-serine + 2-Oxoglutarate <=> 3-Phosphonooxypyruvate + L-Glutamate (R04173, EC 2.6.1.52). Catalysed by phosphoserine aminotransferase: serC.
3) O-Phospho-L-serine <=> L-Serine. Reaction R00582. No gene is listed for this step.

C10-C20 isoprenoid biosynthesis, bacteria (module M00364, partly present):
1) Dimethylallyl diphosphate + Isopentenyl diphosphate <=> Geranyl diphosphate. Dimethylallyl diphosphate + Isopentenyl diphosphate <=> Diphosphate + Geranyl diphosphate (R01658, EC 2.5.1.1). Catalysed by farnesyl diphosphate synthase: ispA (XCV2916).
2) Geranyl diphosphate + Isopentenyl diphosphate <=> trans,trans-Farnesyl diphosphate. Geranyl diphosphate + Isopentenyl diphosphate <=> Diphosphate + trans,trans-Farnesyl diphosphate (R02003, EC 2.5.1.10). Catalysed by farnesyl diphosphate synthase: ispA.
3) trans,trans-Farnesyl diphosphate + Isopentenyl diphosphate <=> Geranylgeranyl diphosphate. Reaction R02061. No gene is listed for this step.

GABA biosynthesis, eukaryotes, putrescine => GABA (module M00135, partly present):
1) Putrescine <=> N-Acetylputrescine. Reaction R01156. No gene is listed for this step.
2) N-Acetylputrescine <=> N4-Acetylaminobutanal. N-Acetylputrescine + H2O + Oxygen <=> N4-Acetylaminobutanal + Ammonia + Hydrogen peroxide (R04025, EC 1.4.3.4). Catalysed by monoamine oxidase: XCV3541.
3) N4-Acetylaminobutanal <=> 4-Acetamidobutanoate. N4-Acetylaminobutanal + NAD+ + H2O <=> 4-Acetamidobutanoate + NADH + H+ (R05050, EC 1.2.1.3). Catalysed by aldehyde dehydrogenase (NAD+): XCV0917, XCV4345.
4) 4-Acetamidobutanoate <=> 4-Aminobutanoate. Reaction R01987. No gene is listed for this step.

UDP-GalNAcA biosynthesis, UDP-GlcNAc => UDP-GalNAcA (module M01036, partly present):
1) UDP-N-acetyl-alpha-D-glucosamine <=> UDP-N-acetyl-2-amino-2-deoxy-D-glucuronate. UDP-N-acetyl-alpha-D-glucosamine + 2 NAD+ + H2O <=> UDP-N-acetyl-2-amino-2-deoxy-D-glucuronate + 2 NADH + 2 H+ (R00421, EC 1.1.1.136). Catalysed by UDP-N-acetyl-D-glucosamine/UDP-N-acetyl-D-galactosamine dehydrogenase: XCV2417.
2) UDP-N-acetyl-2-amino-2-deoxy-D-glucuronate <=> UDP-N-acetyl-D-galactosaminuronic acid. Reaction R08706. No gene is listed for this step.
3) From the substrate of step 1: UDP-N-acetyl-alpha-D-glucosamine <=> UDP-N-acetyl-D-galactosamine. Reaction R00418. No gene is listed for this step.
4) UDP-N-acetyl-D-galactosamine <=> UDP-N-acetyl-D-galactosaminuronic acid. UDP-N-acetyl-D-galactosamine + 2 NAD+ + H2O <=> UDP-N-acetyl-D-galactosaminuronic acid + 2 NADH + 2 H+ (R06894, EC 1.1.1.-). Catalysed by UDP-N-acetyl-D-glucosamine/UDP-N-acetyl-D-galactosamine dehydrogenase: XCV2417.

Further reactions:
- 3-Oxopropanoate <=> 3-Hydroxypropanoate. 3-Hydroxypropanoate + NADP+ <=> 3-Oxopropanoate + NADPH + H+ (R09289, EC 1.1.1.-). Catalysed by 3-hydroxypropanoate dehydrogenase: XCV0587.
- 3-Hydroxypropionyl-CoA <=> Propenoyl-CoA. 3-Hydroxypropionyl-CoA <=> Propenoyl-CoA + H2O (R03045, EC 4.2.1.17). Catalysed by 3-hydroxyacyl-CoA dehydrogenase / enoyl-CoA hydratase / 3-hydroxybutyryl-CoA epimerase: fadB.
- 2-Hydroxy-2,4-pentadienoate <=> 4-Hydroxy-2-oxopentanoate. 2-Hydroxy-2,4-pentadienoate + H2O <=> 4-Hydroxy-2-oxopentanoate (R02601, EC 4.2.1.80). Catalysed by 2-keto-4-pentenoate hydratase: XCV0146.
- 3-Oxo-OPC8-CoA <=> OPC6-CoA. OPC6-CoA + Acetyl-CoA <=> CoA + 3-Oxo-OPC8-CoA (R07891, EC 2.3.1.16). Catalysed by acetyl-CoA acyltransferase: fadA.
- 3-Oxo-OPC6-CoA <=> OPC4-CoA. OPC4-CoA + Acetyl-CoA <=> CoA + 3-Oxo-OPC6-CoA (R07895, EC 2.3.1.16). Catalysed by acetyl-CoA acyltransferase: fadA.
- 3-Oxo-OPC4-CoA <=> (+)-7-Isojasmonic acid CoA. (+)-7-Isojasmonic acid CoA + Acetyl-CoA <=> CoA + 3-Oxo-OPC4-CoA (R07899, EC 2.3.1.16). Catalysed by acetyl-CoA acyltransferase: fadA.
- Acetoacetyl-CoA <=> (R)-3-Hydroxybutanoyl-CoA. (R)-3-Hydroxybutanoyl-CoA + NADP+ <=> Acetoacetyl-CoA + NADPH + H+ (R01977, EC 1.1.1.36). Catalysed by acetoacetyl-CoA reductase: phbB (XCV2598), phbB (XCV3614).
- 2-Oxoglutarate <=> L-Glutamate. L-Glutamate + NADP+ + H2O <=> 2-Oxoglutarate + Ammonia + NADPH + H+ (R00248, EC 1.4.1.13). Catalysed by glutamate synthase (NADPH) large chain: gltB (XCV0037); glutamate synthase (NADPH) small chain: gltD (XCV0036).
- 5-Oxopentanoate <=> Glutarate. 5-Oxopentanoate + NAD+ + H2O <=> Glutarate + NADH + H+ (R02401, EC 1.2.1.20). Catalysed by succinate-semialdehyde dehydrogenase / glutarate-semialdehyde dehydrogenase: XCV2647.
- Glutaryl-CoA <=> Crotonoyl-CoA. Glutaryl-CoA + Electron-transferring flavoprotein <=> Crotonoyl-CoA + Reduced electron-transferring flavoprotein + CO2 (R02488, EC 1.3.8.6). Catalysed by glutaryl-CoA dehydrogenase: XCV1529.
- 1,4-Dihydroxy-2-naphthoyl-CoA <=> 1,4-Dihydroxy-2-naphthoate. 1,4-Dihydroxy-2-naphthoyl-CoA + H2O <=> 1,4-Dihydroxy-2-naphthoate + CoA (R07262, EC 3.1.2.28). Catalysed by 1,4-dihydroxy-2-naphthoyl-CoA hydrolase: XCV0179.
- L-Lysine <=> D-Lysine (R00460, EC 5.1.1.10). Catalysed by amino-acid racemase: XCV1832.
- L-2-Aminoadipate 6-semialdehyde <=> L-2-Aminoadipate (R13037). Catalysed by L-aminoadipate-semialdehyde dehydrogenase: XCV1838.
- L-2-Aminoadipate <=> 2-Oxoadipate. L-2-Aminoadipate + 2-Oxoglutarate <=> 2-Oxoadipate + L-Glutamate (R01939, EC 2.6.1.39). Catalysed by 2-aminoadipate transaminase: XCV1904.
- 2-Oxoadipate <=> (R)-2-Hydroxyglutarate. 2-Oxoadipate + Oxygen <=> (R)-2-Hydroxyglutarate + CO2 (R13011, EC 1.13.11.93). Catalysed by 2-oxoadipate dioxygenase/decarboxylase: XCV3968.
- Hydroxypyruvate <=> D-Glycerate. D-Glycerate + NAD+ <=> Hydroxypyruvate + NADH + H+ (R01388, EC 1.1.1.81). Catalysed by glyoxylate/hydroxypyruvate/2-ketogluconate reductase: XCV2876.
- D-Glycerate <=> 2-Phospho-D-glycerate. D-Glycerate + ATP <=> 2-Phospho-D-glycerate + ADP (R08572, EC 2.7.1.165). Catalysed by glycerate 2-kinase: glxK (XCV4472).
- 2-Phosphoglycolate <=> Glycolate. 2-Phosphoglycolate + H2O <=> Glycolate + Orthophosphate (R01334, EC 3.1.3.18). Catalysed by phosphoglycolate phosphatase: XCV0603, XCV3464, XCV3739.
- Glyoxylate + L-Glutamate <=> 2-Oxoglutarate + Glycine. Glycine + 2-Oxoglutarate <=> Glyoxylate + L-Glutamate (R00372, EC 2.6.1.-). Catalysed by 2-aminoadipate transaminase: XCV1904.
- Glyoxylate <=> Glycine. L-Alanine + Glyoxylate <=> Pyruvate + Glycine (R00369, EC 2.6.1.-). Catalysed by 2-aminoadipate transaminase: XCV1904.
- Hydroxypyruvate <=> D-Glycerate. D-Glycerate + NADP+ <=> Hydroxypyruvate + NADPH + H+ (R01392, EC 1.1.1.79, 1.1.1.81). Catalysed by glyoxylate/hydroxypyruvate/2-ketogluconate reductase: XCV2876.
- D-Ribulose 1-phosphate <=> Glycerone phosphate. D-Ribulose 1-phosphate <=> Glycerone phosphate + Glycolaldehyde (R12696, EC 4.1.2.17). Catalysed by L-fuculose-phosphate aldolase: XCV4349.
- Demethylmenaquinol <=> Menaquinol. Demethylmenaquinol + S-Adenosyl-L-methionine <=> Menaquinol + S-Adenosyl-L-homocysteine (R09736, EC 2.1.1.163). Catalysed by demethylmenaquinone methyltransferase / 2-methoxy-6-polyprenyl-1,4-benzoquinol methylase: ubiE.
- D-Xylulose <=> D-Xylulose 5-phosphate. ATP + D-Xylulose <=> ADP + D-Xylulose 5-phosphate (R01639, EC 2.7.1.17). Catalysed by xylulokinase: XCV1807, xylB4 (XCV4350).
- trans-Cinnamate <=> cis-3-(3-Carboxyethenyl)-3,5-cyclohexadiene-1,2-diol. trans-Cinnamate + Oxygen + NADH + H+ <=> cis-3-(3-Carboxyethenyl)-3,5-cyclohexadiene-1,2-diol + NAD+ (R06783, EC 1.14.12.19). Catalysed by 3-phenylpropionate/trans-cinnamate dioxygenase ferredoxin reductase component: XCV2179; 3-phenylpropionate/trans-cinnamate dioxygenase ferredoxin component: XCV3084.
- p-Tolualdehyde <=> Toluate. p-Tolualdehyde + NADP+ + H2O <=> Toluate + NADPH + H+ (R05289, EC 1.2.1.28). Catalysed by benzaldehyde dehydrogenase (NAD): XCV0367.
- 2-Methylbenzaldehyde <=> o-Toluate. 2-Methylbenzaldehyde + NADP+ + H2O <=> o-Toluate + NADPH + H+ (R05663, EC 1.2.1.28). Catalysed by benzaldehyde dehydrogenase (NAD): XCV0367.
- 3-Methylbenzaldehyde <=> m-Methylbenzoate. 3-Methylbenzaldehyde + NADP+ + H2O <=> m-Methylbenzoate + NADPH + H+ (R05664, EC 1.2.1.28). Catalysed by benzaldehyde dehydrogenase (NAD): XCV0367.
- 5-Carboxy-2-pentenoyl-CoA <=> (3S)-3-Hydroxyadipyl-CoA. 5-Carboxy-2-pentenoyl-CoA + H2O <=> (3S)-3-Hydroxyadipyl-CoA (R06942, EC 4.2.1.17). Catalysed by 3-hydroxyacyl-CoA dehydrogenase / enoyl-CoA hydratase / 3-hydroxybutyryl-CoA epimerase: fadB.
- (3S)-3-Hydroxyadipyl-CoA <=> 3-Oxoadipyl-CoA. (3S)-3-Hydroxyadipyl-CoA + NAD+ <=> 3-Oxoadipyl-CoA + NADH + H+ (R06941, EC 1.1.1.35). Catalysed by 3-hydroxyacyl-CoA dehydrogenase / enoyl-CoA hydratase / 3-hydroxybutyryl-CoA epimerase: fadB.
- 3-Oxoadipyl-CoA <=> Succinyl-CoA. Succinyl-CoA + Acetyl-CoA <=> CoA + 3-Oxoadipyl-CoA (R00829, EC 2.3.1.16). Catalysed by acetyl-CoA acyltransferase: fadA.
- 3,4-Dihydroxy-L-phenylalanine <=> 4,5-seco-Dopa. 3,4-Dihydroxy-L-phenylalanine + Oxygen <=> 4,5-seco-Dopa (R08836, EC 1.13.11.-). Catalysed by 4,5-DOPA dioxygenase extradiol: XCV3827.
- Coproporphyrin III <=> Fe-coproporphyrin III. Fe-coproporphyrin III + 2 H+ <=> Coproporphyrin III + Fe2+ (R11329, EC 4.99.1.9). Catalysed by protoporphyrin/coproporphyrin ferrochelatase: hemH.
- L-Galactose <=> L-Galactono-1,4-lactone. L-Galactose + NAD+ <=> L-Galactono-1,4-lactone + NADH + H+ (R07675, EC 1.1.1.122). Catalysed by D-threo-aldose 1-dehydrogenase: XCV0143, XCV4282.
- Pyruvate <=> L-Alanine. L-Alanine + 2-Oxoglutarate <=> Pyruvate + L-Glutamate (R00258, EC 2.6.1.2). Catalysed by alanine-synthesizing transaminase: XCV3622.
- Anthraniloyl-CoA <=> 2-Methylquinolin-4-ol. Anthraniloyl-CoA + 2 Malonyl-CoA <=> 2-Methylquinolin-4-ol + 3 CO2 + 3 CoA (R12049, EC 2.3.1.-). Catalysed by acyl carrier protein: acpP (XCV1147), XCV4189.
- Indoleglycerol phosphate <=> Indole. Indoleglycerol phosphate <=> Indole + D-Glyceraldehyde 3-phosphate (R02340, EC 4.2.1.20). Catalysed by tryptophan synthase alpha chain: trpA; tryptophan synthase beta chain: trpB.
- Acetate <=> Acetyl-CoA. ATP + Acetate + CoA <=> AMP + Diphosphate + Acetyl-CoA (R00235, EC 6.2.1.1). Catalysed by acetyl-CoA synthetase: acsA (XCV4275).
- L-Gulonate <=> L-Gulono-1,4-lactone. L-Gulono-1,4-lactone + H2O <=> L-Gulonate (R02933, EC 3.1.1.17). Catalysed by gluconolactonase: gnl (XCV0577), gnl1 (XCV4353).
- 5,10-Methylenetetrahydrofolate <=> 5-Methyltetrahydrofolate. 5-Methyltetrahydrofolate + NAD+ <=> 5,10-Methylenetetrahydrofolate + NADH + H+ (R07168, EC 1.5.1.54). Catalysed by methylenetetrahydrofolate reductase (NADH): XCV0340, metF (XCV0842).
- Thiamin monophosphate <=> Thiamine. Thiamin monophosphate + H2O <=> Thiamine + Orthophosphate (R02135, EC 3.1.3.1, 3.1.3.100). Catalysed by alkaline phosphatase: phoA; ribosome biogenesis GTPase / thiamine phosphate phosphatase: XCV3621.
- 2-trans,6-trans-Farnesal <=> Farnesoic acid. 2-trans,6-trans-Farnesal + NAD+ + H2O <=> Farnesoic acid + NADH + H+ (R08146, EC 1.2.1.3). Catalysed by aldehyde dehydrogenase (NAD+): XCV0917, XCV4345.
- L-Threonine <=> 2-Oxobutanoate. L-Threonine <=> 2-Oxobutanoate + Ammonia (R00996, EC 4.3.1.19). Catalysed by threonine dehydratase: XCV0394, XCV3582.
- (Gal)1 (GlcNAc)2 (S)1 <=> (Gal)1 (GlcNAc)1 (S)1. G13074 + H2O <=> G01391 + N-Acetyl-D-glucosamine (R07809, EC 3.2.1.52). Catalysed by hexosaminidase: nahA (XCV3209).
- (Gal)1 (GlcNAc)2 (S)2 <=> (Gal)1 (GlcNAc)1 (S)1. G13073 + H2O <=> G01391 + N-Acetyl-D-glucosamine 6-sulfate (R07810, EC 3.2.1.52). Catalysed by hexosaminidase: nahA.
- L-Cystathionine <=> L-Cysteine. L-Cystathionine + H2O <=> L-Cysteine + Ammonia + 2-Oxobutanoate (R01001, EC 4.4.1.1). Catalysed by cystathionine gamma-lyase: XCV3725.
- L-Tryptophan <=> 7-Chloro-L-tryptophan. L-Tryptophan + FADH2 + Cl- + Oxygen + H+ <=> 7-Chloro-L-tryptophan + FAD + 2 H2O (R09570, EC 1.14.19.9). Catalysed by tryptophan 7-halogenase: XCV3144, XCV4141, XCV4377.
- 7,8-Dihydroneopterin 3'-triphosphate <=> 6-Pyruvoyltetrahydropterin. 7,8-Dihydroneopterin 3'-triphosphate <=> 6-Pyruvoyltetrahydropterin + Triphosphate (R04286, EC 4.2.3.12). Catalysed by 6-pyruvoyltetrahydropterin/6-carboxytetrahydropterin synthase: ptpS.
- Ammonia <=> L-Glutamine. ATP + L-Glutamate + Ammonia <=> ADP + Orthophosphate + L-Glutamine (R00253, EC 6.3.1.2). Catalysed by glutamine synthetase: glnA (XCV0188), glnA2 (XCV2656), glnA3 (XCV2658).
- (2R)-3-Sulfolactate <=> 3-Sulfopyruvate. (2R)-3-Sulfolactate + NAD+ <=> 3-Sulfopyruvate + NADH + H+ (R07136, EC 1.1.1.37). Catalysed by malate dehydrogenase: mdh.
- N-Acetylornithine <=> L-Ornithine. N-Acetylornithine + H2O <=> Acetate + L-Ornithine (R00669, EC 3.5.1.16). Catalysed by acetylornithine deacetylase: argE.
- L-Arginine <=> L-Ornithine + Urea. L-Arginine + H2O <=> L-Ornithine + Urea (R00551, EC 3.5.3.1). Catalysed by arginase: argi (XCV4102).
- 3-Oxopropanoate <=> Acetyl-CoA. 3-Oxopropanoate + CoA + NAD+ <=> Acetyl-CoA + CO2 + NADH + H+ (R00705, EC 1.2.1.18, 1.2.1.27). Catalysed by malonate-semialdehyde dehydrogenase (acetylating) / methylmalonate-semialdehyde dehydrogenase: XCV1363.
- 3-Oxopropanoate <=> Acetyl-CoA. 3-Oxopropanoate + CoA + NADP+ <=> Acetyl-CoA + CO2 + NADPH + H+ (R00706, EC 1.2.1.18). Catalysed by malonate-semialdehyde dehydrogenase (acetylating) / methylmalonate-semialdehyde dehydrogenase: XCV1363.
- O-Phospho-L-homoserine <=> L-Threonine. O-Phospho-L-homoserine + H2O <=> L-Threonine + Orthophosphate (R01466, EC 4.2.3.1). Catalysed by threonine synthase: thrC (XCV1869).
- (GalNAc)2 (GlcA)1 (S)1 <=> DWA-2. G13043 + H2O <=> DWA-2 + N-Acetylgalactosamine (R07824, EC 3.2.1.35). Catalysed by hyaluronoglucosaminidase: XCV4043.
- D-Galacturonate <=> D-Tagaturonate (R01983, EC 5.3.1.12). Catalysed by glucuronate isomerase: uxaC.
- Acetoacetate <=> (R)-3-Hydroxybutanoate. (R)-3-Hydroxybutanoate + NAD+ <=> Acetoacetate + NADH + H+ (R01361, EC 1.1.1.30). Catalysed by 3-hydroxybutyrate dehydrogenase: bdhA (XCV2206).
- 1-Dephospho-KDO2-lipid A <=> 1-PEtN-KDO2-lipid A. Phosphatidylethanolamine + 1-Dephospho-KDO2-lipid A <=> Diacylglycerol + 1-PEtN-KDO2-lipid A (R12202, EC 2.7.8.43). Catalysed by lipid A ethanolaminephosphotransferase: XCV1250.
- 4'-Dephosphorylated 1-PEtN-KDO-lipid A <=> H. pylori KDO-lipid A. 4'-Dephosphorylated 1-PEtN-KDO-lipid A + H2O <=> H. pylori KDO-lipid A + (R)-3-(Tetradecanoyloxy)hexadecanoic acid (R12204, EC 3.1.1.-). Catalysed by lipid A 3-O-deacylase: XCV0726.
- L-Serine <=> Pyruvate. L-Serine <=> Pyruvate + Ammonia (R00220, EC 4.3.1.17, 4.3.1.19). Catalysed by L-serine dehydratase: tdcG (XCV3173); threonine dehydratase: XCV0394, XCV3582.
- 3-Aminopropanal <=> beta-Alanine. 3-Aminopropanal + NAD+ + H2O <=> beta-Alanine + NADH + H+ (R00904, EC 1.2.1.3). Catalysed by aldehyde dehydrogenase (NAD+): XCV0917, XCV4345.
- 8-Amino-7-(carboxyamino)nonanoate <=> Dethiobiotin. 8-Amino-7-(carboxyamino)nonanoate + ATP <=> Dethiobiotin + ADP + Orthophosphate (R12934, EC 6.3.3.3). Catalysed by dethiobiotin synthetase: bioD.
- L-Histidine <=> Hercynine. L-Histidine + 3 S-Adenosyl-L-methionine + H+ <=> Hercynine + 3 S-Adenosyl-L-homocysteine (R01169, EC 2.1.1.44). Catalysed by L-histidine Nalpha-methyltransferase: XCV0170.
- 1D-myo-Inositol 3-phosphate <=> myo-Inositol. 1D-myo-Inositol 3-phosphate + H2O <=> myo-Inositol + Orthophosphate (R01187, EC 3.1.3.25). Catalysed by myo-inositol-1(or 4)-monophosphatase: suhB (XCV2582).
- L-Arginine <=> Agmatine. L-Arginine <=> Agmatine + CO2 (R00566, EC 4.1.1.19). Catalysed by arginine decarboxylase: speA (XCV4038).
- gamma-L-Glutamylputrescine <=> gamma-Glutamyl-gamma-aminobutyraldehyde. gamma-L-Glutamylputrescine + H2O + Oxygen <=> gamma-Glutamyl-gamma-aminobutyraldehyde + Ammonia + Hydrogen peroxide (R07415, EC 1.4.3.-). Catalysed by gamma-glutamylputrescine oxidase: XCV2659.
- 6-Phospho-D-gluconate <=> 2-Dehydro-3-deoxy-6-phospho-D-gluconate. 6-Phospho-D-gluconate <=> 2-Dehydro-3-deoxy-6-phospho-D-gluconate + H2O (R02036, EC 4.2.1.12). Catalysed by phosphogluconate dehydratase: edd (XCV2234).
- (S)-Malate <=> Pyruvate + CO2. (S)-Malate + NADP+ <=> Pyruvate + CO2 + NADPH + H+ (R00216, EC 1.1.1.40). Catalysed by malate dehydrogenase (oxaloacetate-decarboxylating)(NADP+): maeB (XCV3598).
- D-Galactose <=> alpha-D-Galactose (R10619, EC 5.1.3.3). Catalysed by aldose 1-epimerase: XCV1336.
- 2-Oxo-2,3-dihydrofuran-5-acetate <=> 3-Oxoadipate. 2-Oxo-2,3-dihydrofuran-5-acetate + H2O <=> 3-Oxoadipate (R02991, EC 3.1.1.24). Catalysed by 3-oxoadipate enol-lactonase: XCV0384.
- sn-Glycerol 3-phosphate <=> 1-Acyl-sn-glycerol 3-phosphate. sn-Glycerol 3-phosphate + Acyl-CoA <=> 1-Acyl-sn-glycerol 3-phosphate + CoA (R00851, EC 2.3.1.15). Catalysed by glycerol-3-phosphate O-acyltransferase: plsB (XCV4371).
- 1-Acyl-sn-glycerol 3-phosphate <=> Phosphatidate. Phosphatidate + CoA <=> 1-Acyl-sn-glycerol 3-phosphate + Acyl-CoA (R02241, EC 2.3.1.51). Catalysed by 1-acyl-sn-glycerol-3-phosphate acyltransferase: XCV4187.
- (S)-1-Pyrroline-5-carboxylate <=> L-Proline. L-Proline + NAD+ <=> (S)-1-Pyrroline-5-carboxylate + NADH + H+ (R01248, EC 1.5.1.2). Catalysed by pyrroline-5-carboxylate reductase: proC.
- 3-(Methylthio)propanoyl-CoA <=> 3-(Methylthio)acryloyl-CoA. 3-(Methylthio)propanoyl-CoA + Acceptor <=> 3-(Methylthio)acryloyl-CoA + Reduced acceptor (R11130, EC 1.3.99.41). Catalysed by 3-(methylsulfanyl)propanoyl-CoA dehydrogenase: XCV2762.
- Prephenate <=> 3-(4-Hydroxyphenyl)pyruvate. Prephenate + NAD+ <=> 3-(4-Hydroxyphenyl)pyruvate + CO2 + NADH + H+ (R01728, EC 1.3.1.12). Catalysed by prephenate dehydrogenase: XCV1567.
- Succinate semialdehyde <=> Succinate. Succinate semialdehyde + NAD+ + H2O <=> Succinate + NADH + H+ (R00713, EC 1.2.1.16). Catalysed by succinate-semialdehyde dehydrogenase / glutarate-semialdehyde dehydrogenase: XCV2647.
- Succinate semialdehyde <=> Succinate. Succinate semialdehyde + NADP+ + H2O <=> Succinate + NADPH + H+ (R00714, EC 1.2.1.16, 1.2.1.79). Catalysed by succinate-semialdehyde dehydrogenase / glutarate-semialdehyde dehydrogenase: XCV2647.
- Prephenate <=> L-Arogenate. Oxaloacetate + L-Arogenate <=> L-Aspartate + Prephenate (R01731, EC 2.6.1.57). Catalysed by aromatic-amino-acid transaminase: XCV0101.
- Benzaldehyde <=> Benzoate. Benzaldehyde + NAD+ + H2O <=> Benzoate + NADH + H+ (R01419, EC 1.2.1.28). Catalysed by benzaldehyde dehydrogenase (NAD): XCV0367.
- Pectate <=> Digalacturonate. Pectate + H2O <=> Digalacturonate + Pectate (R02360, EC 3.2.1.15). Catalysed by polygalacturonase: pgl (XCV0722), XCV2571.
- L-Ornithine <=> D-Ornithine (R00672, EC 5.1.1.10). Catalysed by amino-acid racemase: XCV1832.
- L-Arogenate <=> L-Phenylalanine. L-Arogenate <=> L-Phenylalanine + H2O + CO2 (R00691, EC 4.2.1.51, 4.2.1.91). Catalysed by cyclohexadienyl dehydratase: pheC; chorismate mutase / prephenate dehydratase: pheA.
- O-Acetyl-L-serine + Hydrogen sulfide <=> L-Cysteine. O-Acetyl-L-serine + Hydrogen sulfide <=> L-Cysteine + Acetate (R00897, EC 2.5.1.47). Catalysed by cysteine synthase: cysK (XCV3459), XCV3745.
- N-Acylsphingosine <=> Glucosylceramide. UDP-glucose + N-Acylsphingosine <=> UDP + Glucosylceramide (R01497, EC 2.4.1.80). Catalysed by ceramide glucosyltransferase: XCV2767.
- Methanol <=> Formaldehyde. Methanol + 2 Ferricytochrome cL <=> Formaldehyde + 2 Ferrocytochrome cL + 2 H+ (R01146, EC 1.1.2.10). Catalysed by lanthanide-dependent methanol dehydrogenase: mxaF (XCV0708).
- Starch <=> D-Glucose 1-phosphate. Starch + Orthophosphate <=> Amylose + D-Glucose 1-phosphate (R02111, EC 2.4.1.1). Catalysed by 4-alpha-glucanotransferase: malQ (XCV0454).
- D-Glucose 1-phosphate <=> D-Glucose 6-phosphate (R08639, EC 5.4.2.2). Catalysed by phosphomannomutase / phosphoglucomutase: xanA, manB.
- Thiosulfate <=> Tetrathionate. 2 Thiosulfate + 2 Ferricytochrome c <=> Tetrathionate + 2 Ferrocytochrome c (R00029, EC 1.8.2.2). Catalysed by thiosulfate dehydrogenase: XCV2384.
- Hexadecanoic acid <=> Palmitoyl-CoA. ATP + Hexadecanoic acid + CoA <=> AMP + Palmitoyl-CoA + Diphosphate (R01280, EC 6.2.1.3). Catalysed by long-chain-fatty-acid---CoA ligase: rpfB (XCV1921).
- Ubiquinone + NADH + H+ => Ubiquinol + NAD+. Ubiquinone + NADH + H+ + 4 H+ <=> Ubiquinol + NAD+ + 4 H+ (R11945, EC 7.1.1.2). Catalysed by NADH-quinone oxidoreductase subunit A: nuoA (XCV2853); NADH-quinone oxidoreductase subunit B: nuoB (XCV2852); NADH-quinone oxidoreductase subunit C: nuoC (XCV2851); NADH-quinone oxidoreductase subunit D: nuoD (XCV2850); NADH-quinone oxidoreductase subunit E: nuoE (XCV2849); NADH-quinone oxidoreductase subunit F: nuoF (XCV2848); NADH-quinone oxidoreductase subunit G: nuoG (XCV2847); NADH-quinone oxidoreductase subunit H: nuoH (XCV2846); NADH-quinone oxidoreductase subunit I: nuoI (XCV2845); NADH-quinone oxidoreductase subunit J: nuoJ (XCV2844); NADH-quinone oxidoreductase subunit K: nuoK (XCV2843); NADH-quinone oxidoreductase subunit L: nuoL (XCV2842); NADH-quinone oxidoreductase subunit M: nuoM (XCV2841); NADH-quinone oxidoreductase subunit N: nuoN (XCV2840).
- D-Ribose 5-phosphate <=> 5-Phospho-alpha-D-ribose 1-diphosphate. ATP + D-Ribose 5-phosphate <=> AMP + 5-Phospho-alpha-D-ribose 1-diphosphate (R01049, EC 2.7.6.1). Catalysed by ribose-phosphate pyrophosphokinase: prsA (XCV0980).
- 2-Oxoadipate <=> Glutaryl-CoA. 2-Oxoadipate + CoA + NAD+ <=> Glutaryl-CoA + CO2 + NADH + H+ (R01933, EC 1.2.1.-). Catalysed by dihydrolipoyl dehydrogenase: lpd, XCV2303, lpdA; 2-oxoglutarate dehydrogenase E2 component (dihydrolipoamide succinyltransferase): sucB.
- Malonyl-[acyl-carrier protein] + Hexadecanoyl-[acp] <=> 3-Oxostearoyl-[acp]. Hexadecanoyl-[acp] + Malonyl-[acyl-carrier protein] <=> 3-Oxostearoyl-[acp] + Acyl-carrier protein + CO2 (R07762, EC 2.3.1.179, 2.3.1.41). Catalysed by 3-oxoacyl-[acyl-carrier-protein] synthase I: fabB, fabF; 3-oxoacyl-[acyl-carrier-protein] synthase II: fabF.
- 3-Oxostearoyl-[acp] <=> (3R)-3-Hydroxyoctadecanoyl-[acyl-carrier protein]. 3-Oxostearoyl-[acp] + NADPH + H+ <=> (3R)-3-Hydroxyoctadecanoyl-[acyl-carrier protein] + NADP+ (R07763, EC 1.1.1.100). Catalysed by 3-oxoacyl-[acyl-carrier protein] reductase: XCV0060, XCV0399, fabG.
- (3R)-3-Hydroxyoctadecanoyl-[acyl-carrier protein] <=> (2E)-Octadecenoyl-[acp]. (3R)-3-Hydroxyoctadecanoyl-[acyl-carrier protein] <=> (2E)-Octadecenoyl-[acp] + H2O (R07764, EC 2.3.1.-, 4.2.1.-). Catalysed by 3-hydroxyacyl-[acyl-carrier-protein] dehydratase: fabZ.
- Retinol <=> Retinal. Retinol + NAD+ <=> Retinal + NADH + H+ (R02124, EC 1.1.1.1). Catalysed by alcohol dehydrogenase: XCV2333; S-(hydroxymethyl)glutathione dehydrogenase / alcohol dehydrogenase: XCV0713, XCV0788.
- CoA <=> Acyl-carrier protein. CoA + Apo-[acyl-carrier protein] <=> Adenosine 3',5'-bisphosphate + Acyl-carrier protein (R01625, EC 2.7.8.-). Catalysed by 4'-phosphopantetheinyl transferase: XCV4267.
- Pantetheine 4'-phosphate <=> Dephospho-CoA. Dephospho-CoA + H2O <=> Pantetheine 4'-phosphate + AMP (R03036, EC 3.6.1.9). Catalysed by nucleoside triphosphate diphosphatase: XCV3199.
- Acetoacetyl-CoA <=> Acetoacetate. Succinyl-CoA + Acetoacetate <=> Succinate + Acetoacetyl-CoA (R00410, EC 2.8.3.5). Catalysed by 3-oxoacid CoA-transferase subunit A: wxcI (XCV3702); 3-oxoacid CoA-transferase subunit B: wxcJ (XCV3701).
- (S)-3-Hydroxybutanoyl-CoA <=> (R)-3-Hydroxybutanoyl-CoA (R03276, EC 5.1.2.3). Catalysed by 3-hydroxyacyl-CoA dehydrogenase / enoyl-CoA hydratase / 3-hydroxybutyryl-CoA epimerase: fadB.
- (R)-3-Hydroxybutanoyl-CoA <=> Poly-beta-hydroxybutyrate. n (R)-3-Hydroxybutanoyl-CoA <=> Poly-beta-hydroxybutyrate + n CoA (R04254, EC 2.3.1.304). Catalysed by poly[(R)-3-hydroxyalkanoate] polymerase subunit PhaC: phbC (XCV2209); poly[(R)-3-hydroxyalkanoate] polymerase subunit PhaE: XCV2208.
- Poly-beta-hydroxybutyrate <=> (R)-3-((R)-3-Hydroxybutanoyloxy)butanoate. Poly-beta-hydroxybutyrate + H2O <=> Poly[(R)-3-hydroxybutanoate]x + (R)-3-((R)-3-Hydroxybutanoyloxy)butanoate (R05118, EC 3.1.1.75). Catalysed by poly(3-hydroxybutyrate) depolymerase: phaZ (XCV1457).
- Crotonoyl-CoA <=> Butanoyl-CoA. Butanoyl-CoA + NAD+ <=> Crotonoyl-CoA + NADH + H+ (R01171, EC 1.3.1.44). Catalysed by enoyl-[acyl-carrier protein] reductase / trans-2-enoyl-CoA reductase (NAD+): XCV0120.
- 3-Oxopropanoate <=> beta-Alanine. L-Alanine + 3-Oxopropanoate <=> Pyruvate + beta-Alanine (R00907, EC 2.6.1.18). Catalysed by beta-alanine--pyruvate transaminase: XCV2668.
- Propanoyl-CoA <=> 2-Methylacetoacetyl-CoA. Propanoyl-CoA + Acetyl-CoA <=> CoA + 2-Methylacetoacetyl-CoA (R00927, EC 2.3.1.16). Catalysed by acetyl-CoA acyltransferase: fadA.
- Propanoyl-CoA <=> Enzyme N6-(S-propyldihydrolipoyl)lysine. Propanoyl-CoA + Enzyme N6-(dihydrolipoyl)lysine <=> CoA + Enzyme N6-(S-propyldihydrolipoyl)lysine (R10998, EC 2.3.1.168). Catalysed by 2-oxoisovalerate dehydrogenase E2 component (dihydrolipoyl transacylase): XCV0473.
